Pathway: Glycerophospholipid metabolism - Nocardioides sp. LMS-CY
KEGG pathway nocl00564
Organism: Nocardioides sp. LMS-CY (Prokaryotes > Bacteria > Actinomycetota > Nocardioides)
Derived from the reference map by orthology, which does not show that the pathway is active here.
Only part of this genome's gene assignments is listed here.
Class: Metabolism > Lipid metabolism

Reactions
  CDP-diacylglycerol => Phosphatidylglycerophosphate. CDP-diacylglycerol + sn-Glycerol 3-phosphate <=> CMP + Phosphatidylglycerophosphate (R01801, EC 2.7.8.5). Catalysed by CDP-diacylglycerol---glycerol-3-phosphate 3-phosphatidyltransferase: pgsA (KM427_15610).
  Phosphatidylglycerol => Cardiolipin. 2 Phosphatidylglycerol <=> Cardiolipin + Glycerol (R07390, EC 2.7.8.-). Catalysed by cardiolipin synthase A/B: KM427_12220.
